UTI89 (PaulineGHG/aucomana): lipid IVA biosynthesis (P. putida)
Organism: an organism or community that the file does not name
6 reactions and 6 genes.

- UDP-N-acetyl-α-D-glucosamine + a (3R)-3-hydroxydecanoyl-[acp] → UDP-3-O-[(3R)-3-hydroxydecanoyl]-N-acetyl-α-D-glucosamine + a soluble [acyl-carrier protein] in the cytosol. UDP-N-acetylglucosamine acetyltransferase, encoded by (UTI89_C0194) or (UTI89_C0196).
- UDP-3-O-[(3R)-3-hydroxydecanoyl]-N-acetyl-α-D-glucosamine + H2O → UDP-3-O-(3-hydroxydecanoyl)-α-D-glucosamine + acetate in the cytosol. RXN-20788, encoded by UTI89_C0105.
- a (3R)-3-hydroxydodecanoyl-[acp] + UDP-3-O-(3-hydroxydecanoyl)-α-D-glucosamine → UDP-2-N-[(3R)-3-hydroxydodecanoyl]-3-O-[(3R)-3-hydroxydecanoyl]-α-D-glucosamine + a soluble [acyl-carrier protein] + H+ in the cytosol. RXN-20787, encoded by UTI89_C0194.
- UDP-2-N-[(3R)-3-hydroxydodecanoyl]-3-O-[(3R)-3-hydroxydecanoyl]-α-D-glucosamine + lipid X (P. putida) → lipid A disaccharide (P. putida) + UDP + H+ in the cytosol. lipid-A-disaccharide synthase, encoded by UTI89_C0197.
- lipid A disaccharide (P. putida) + ATP → lipid IVA (P. putida) + ADP + H+ in the cytosol. tetraacyldisaccharide 4'-kinase, encoded by UTI89_C0986.
- UDP-2-N-[(3R)-3-hydroxydodecanoyl]-3-O-[(3R)-3-hydroxydecanoyl]-α-D-glucosamine + H2O → UMP + lipid X (P. putida) + 2 H+ in the cytosol. UDP-2,3-diacylglucosamine hydrolase, encoded by UTI89_C0553.

Genes: UTI89_C0986, UTI89_C0197, UTI89_C0553, UTI89_C0194, UTI89_C0105, UTI89_C0196